# Cardiolipin Biosynthesis CL(16:1(9Z)/16:0/20:2(11Z,14Z)/16:1(9Z)) (SMP0209629)

Organism: Homo sapiens
Category: Metabolic

## Summary
Cardiolipin (CL) is an important component of the inner mitochondrial membrane where it constitutes about 20% of the total lipid composition. It is essential for the optimal function of numerous enzymes that are involved in mitochondrial energy metabolism (Wikipedia). Cardiolipin biosynthesis occurs mainly in the mitochondria, but there also exists an alternative synthesis route for CDP-diacylglycerol that takes place in the endoplasmic reticulum. This second route may supplement this pathway. All membrane-localized enzymes are coloured dark green in the image. First, dihydroxyacetone phosphate (or glycerone phosphate) from glycolysis is used by the cytosolic enzyme glycerol-3-phosphate dehydrogenase [NAD(+)] to synthesize sn-glycerol 3-phosphate. Second, the mitochondrial outer membrane enzyme glycerol-3-phosphate acyltransferase esterifies an acyl-group to the sn-1 position of sn-glycerol 3-phosphate to form 1-acyl-sn-glycerol 3-phosphate (lysophosphatidic acid or LPA). Third, the enzyme 1-acyl-sn-glycerol-3-phosphate acyltransferase converts LPA into phosphatidic acid (PA or 1,2-diacyl-sn-glycerol 3-phosphate) by esterifying an acyl-group to the sn-2 position of the glycerol backbone. PA is then transferred to the inner mitochondrial membrane to continue cardiolipin synthesis. Fourth, magnesium-dependent phosphatidate cytidylyltransferase catalyzes the conversion of PA into CDP-diacylglycerol. Fifth, CDP-diacylglycerol--glycerol-3-phosphate 3-phosphatidyltransferase synthesizes phosphatidylglycerophosphate (PGP). Sixth, phosphatidylglycerophosphatase and protein-tyrosine phosphatase dephosphorylates PGP to form phosphatidylglycerol (PG). Last, cardiolipin synthase catalyzes the synthesis of cardiolipin by transferring a phosphatidyl group from a second CDP-diacylglycerol to PG. It requires a divalent metal cation cofactor.

## Proteins
Glycerol-3-phosphate dehydrogenase [NAD(+)], cytoplasmic (GPD1, P21695); 1-Acyl-sn-glycerol-3-phosphate acyltransferase epsilon (AGPAT5, Q9NUQ2); Phosphatidate cytidylyltransferase 2 (CDS2, O95674); CDP-diacylglycerol--glycerol-3-phosphate 3-phosphatidyltransferase, mitochondrial (PGS1, Q32NB8); Phosphatidylglycerophosphatase and protein-tyrosine phosphatase 1 (PTPMT1, Q8WUK0); Cardiolipin synthase (CRLS1, Q9UJA2); Glycerol-3-phosphate acyltransferase

## Genes in the diagram
GPAM

## Metabolites
CDP-DG(16:1(9Z)/16:0); Coenzyme A; Cytidine monophosphate; Cytidine triphosphate; Dihydroxyacetone phosphate; Glycerol 3-phosphate; Hydrogen Ion; LysoPA(16:1(9Z)/0:0); NAD; NADH; PA(16:1(9Z)/16:0); PG(16:0/16:0); PGP(16:1(9Z)/16:0); Phosphate; Pyrophosphate; Water

## Reactions among these elements
1. Cytidine triphosphate + PA(16:1(9Z)/16:0) => Pyrophosphate + CDP-DG(16:1(9Z)/16:0); catalysed by Phosphatidate cytidylyltransferase 2 (CDS2)
2. Dihydroxyacetone phosphate + NADH => Glycerol 3-phosphate + NAD; catalysed by Glycerol-3-phosphate dehydrogenase [NAD(+)], cytoplasmic (GPD1)
3. CDP-DG(16:1(9Z)/16:0) + Glycerol 3-phosphate => PGP(16:1(9Z)/16:0) + Cytidine monophosphate; catalysed by CDP-diacylglycerol--glycerol-3-phosphate 3-phosphatidyltransferase, mitochondrial (PGS1)

## References
PMID 16678169, PMID 21173190, PMID 22409430, PMID 18238778, PMID 16460752, PMID 24549054, PMID 7772607, PMID 14702039, PMID 17974005